Glycosphingolipid biosynthesis-lacto and neolacto series in Homo sapiens
Subsystem of blankName (saracardoso/Metabolic_Models), a genome-scale metabolic model of Homo sapiens. It holds 40 reactions and 25 genes.

reaction | equation | compartment | EC | gene rule | PMID
MAR00859 | LacCer pool + UDP-N-acetylglucosamine => H+ + lc3Cer + UDP | cytosol | 2.4.1.206 | B3GNT5 | -
MAR00860 | lc3Cer + UDP-galactose => H+ + lc4Cer + UDP | cytosol | 2.4.1.86 | B3GALT2 or B3GALT1 or B3GALT5 | -
MAR00864 | GDP-L-fucose + lc4Cer => GDP + H+ + IV2Fuc-Lc4Cer | cytosol | 2.4.1.69 | FUT1 or FUT2 | - Closed in the default model.
MAR00867 | IV2Fuc-Lc4Cer + UDP-N-acetyl-D-galactosamine => H+ + type I A glycolipid + UDP | cytosol | 2.4.1.40 | ABO | - Closed in the default model.
MAR00870 | GDP-L-fucose + type I A glycolipid => fucacgalfucgalacglcgalgluside heparan sulfate + GDP + H+ | cytosol | 2.4.1.65 | FUT5 or FUT6 or FUT3 | - Closed in the default model.
MAR00868 | IV2Fuc-Lc4Cer + UDP-galactose => H+ + type I B glycolipid + UDP | cytosol | 2.4.1.37 | ABO | - Closed in the default model.
MAR00873 | G00040 + GDP + H+ <=> GDP-L-fucose + type I B glycolipid | cytosol | 2.4.1.65 | FUT5 or FUT6 or FUT3 | -
MAR00866 | G00038 + GDP-L-fucose => GDP + H+ + type I B glycolipid | cytosol | 2.4.1.69 | FUT1 or FUT2 | -
MAR00878 | GDP-L-fucose + sialyl-3-paragloboside => GDP + H+ + IV3NeuAc,III3Fuc-nLc4Cer | cytosol | 2.4.1.152, 2.4.1.- | FUT9 or FUT7 or FUT4 | - Closed in the default model.
MAR00883 | GDP-L-fucose + paragloboside => GDP + H+ + IV2Fuc-nLc4Cer | cytosol | 2.4.1.69 | FUT1 or FUT2 | - Closed in the default model.
MAR00884 | IV2Fuc-nLc4Cer + UDP-N-acetyl-D-galactosamine => H+ + type II A antigen + UDP | cytosol | 2.4.1.40 | ABO | - Closed in the default model.
MAR00885 | type II A antigen + UDP-galactose => G00057 + H+ + UDP | cytosol | 2.4.1.- | - | - Closed in the default model.
MAR00886 | G00057 + GDP-L-fucose => GDP + H+ + type III H glycolipid | cytosol | 2.4.1.69 | FUT1 or FUT2 | - Closed in the default model.
MAR00887 | type III H glycolipid + UDP-N-acetyl-D-galactosamine => H+ + type III A glycolipid + UDP | cytosol | 2.4.1.40 | ABO | - Closed in the default model.
MAR00893 | GDP-L-fucose + nLc8Cer => G00084 + GDP + H+ | cytosol | 2.4.1.152, 2.4.1.65, 2.4.1.- | FUT5 or FUT6 or FUT3 or FUT9 or FUT4 | - Closed in the default model.
MAR00894 | G00084 + GDP-L-fucose => G00085 + GDP + H+ | cytosol | 2.4.1.152, 2.4.1.65, 2.4.1.- | FUT5 or FUT6 or FUT3 or FUT9 or FUT4 | - Closed in the default model.
MAR00895 | G00085 + GDP-L-fucose => G00086 + GDP + H+ | cytosol | 2.4.1.152, 2.4.1.65, 2.4.1.- | FUT5 or FUT6 or FUT3 or FUT9 or FUT4 | - Closed in the default model.
MAR00898 | GDP-L-fucose + nLc6Cer => GDP + H+ + VI2Fuc-nLc6 | cytosol | 2.4.1.69 | FUT1 or FUT2 | - Closed in the default model.
MAR00899 | GDP-L-fucose + VI2Fuc-nLc6 => G00081 + GDP + H+ | cytosol | 2.4.1.152, 2.4.1.65, 2.4.1.- | FUT5 or FUT6 or FUT3 or FUT9 or FUT4 | - Closed in the default model.
MAR00900 | G00081 + GDP-L-fucose => G00082 + GDP + H+ | cytosol | 2.4.1.152, 2.4.1.65, 2.4.1.- | FUT5 or FUT6 or FUT3 or FUT9 or FUT4 | - Closed in the default model.
MAR00901 | UDP-galactose + VI2Fuc-nLc6 => G00083 + H+ + UDP | cytosol | 2.4.1.37 | ABO | - Closed in the default model.
MAR00902 | UDP-N-acetyl-D-galactosamine + VI2Fuc-nLc6 => G00072 + H+ + UDP | cytosol | 2.4.1.40 | ABO | - Closed in the default model.
MAR00903 | G00072 + UDP-galactose => G00073 + H+ + UDP | cytosol | 2.4.1.- | - | - Closed in the default model.
MAR00904 | G00073 + GDP-L-fucose => G00074 + GDP + H+ | cytosol | 2.4.1.69 | FUT1 or FUT2 | - Closed in the default model.
MAR00905 | G00074 + UDP-N-acetyl-D-galactosamine => H+ + type IIIAb + UDP | cytosol | 2.4.1.40 | ABO | - Closed in the default model.
MAR00908 | GDP-L-fucose + iso-nLc8Cer => GDP + H+ + monofucosyllactoisooctaosylceramide | cytosol | 2.4.1.69 | FUT1 or FUT2 | - Closed in the default model.
MAR00909 | GDP-L-fucose + monofucosyllactoisooctaosylceramide => G00079 + GDP + H+ | cytosol | 2.4.1.69 | FUT1 or FUT2 | - Closed in the default model.
MAR00911 | GDP-L-fucose + nLc6Cer => GDP + H+ + III3Fuc-nLc6Cer | cytosol | 2.4.1.152, 2.4.1.65, 2.4.1.- | FUT5 or FUT6 or FUT3 or FUT9 or FUT4 | - Closed in the default model.
MAR00865 | lc4Cer + UDP-galactose => G00038 + H+ + UDP | cytosol | 2.4.1.87 | GBGT1 | -
MAR00875 | lc3Cer + UDP-galactose => H+ + paragloboside + UDP | cytosol | 2.4.1.- | B4GALT1 or B4GALT2 or B4GALT4 or B4GALT3 | -
MAR00876 | CMP-N-acetylneuraminate + paragloboside => CMP + H+ + sialyl-3-paragloboside | cytosol | 2.4.99.10 | ST3GAL6 | -
MAR00877 | CMP-N-acetylneuraminate + sialyl-3-paragloboside => 3,8-LD1 + CMP + H+ | cytosol | 2.4.99.8 | ST8SIA1 | -
MAR00889 | paragloboside + UDP-N-acetylglucosamine => H+ + nLc5Cer + UDP | cytosol | 2.4.1.149, 2.4.1.- | B3GNT2 or B4GAT1 or B3GNT4 or B3GNT3 | - Closed in the default model.
MAR00890 | nLc5Cer + UDP-galactose => H+ + nLc6Cer + UDP | cytosol | 2.4.1.- | B4GALT1 or B4GALT2 or B4GALT4 or B4GALT3 | - Closed in the default model.
MAR00891 | nLc6Cer + UDP-N-acetylglucosamine => H+ + nLc7Cer + UDP | cytosol | 2.4.1.149, 2.4.1.- | B3GNT2 or B4GAT1 or B3GNT4 or B3GNT3 | - Closed in the default model.
MAR00892 | nLc7Cer + UDP-galactose => H+ + nLc8Cer + UDP | cytosol | 2.4.1.- | B3GNT3 | - Closed in the default model.
MAR00906 | nLc6Cer + UDP-N-acetylglucosamine => G00077 + H+ + UDP | cytosol | 2.4.1.150 | GCNT2 | - Closed in the default model.
MAR00907 | G00077 + UDP-galactose => H+ + iso-nLc8Cer + UDP | cytosol | 2.4.1.- | - | - Closed in the default model.
MAR00910 | CMP-N-acetylneuraminate + nLc6Cer => CMP + H+ + VI3NeuAc-nLc6Cer | cytosol | 2.4.99.10 | ST3GAL6 | - Closed in the default model.
MAR00912 | sphingosine + UDP-galactose <=> H+ + psychosine + UDP | cytosol | 2.4.1.23 | - | -